One subsystem of AGORA2 Escherichia coli 201600 1, a genome-scale metabolic model of Escherichia coli 201600 1, version 2.01: 27 reactions and 16 genes.

reaction | equation | compartment | EC | gene rule | PMID
oxidoreductase | 2-Octaprenyl-3-methyl-6-methoxy-1,4-benzoquinone + NADPH + O2 -> H2O + NADP+ + 2-Octaprenyl-3-methyl-5-hydroxy-6-methoxy-1,4-benzoquinone | cytosol | 1.14.13.- | 1116129.3.1118_16.peg | -
3-demethylubiquinone-9 3-o-methyltransferase | S-Adenosyl-L-methionine + 2-Octaprenyl-3-methyl-5-hydroxy-6-methoxy-1,4-benzoquinone <-> S-Adenosyl-L-homocysteine + Ubiquinone-8 | cytosol | 2.1.1.64 | 1116129.3.3048_11.peg or 1116129.3.3048_11.peg | -
S-adenosylmethione,2-demthylmenaquinone methyltransferase (menaquinone 7) | S-Adenosyl-L-homocysteine + Menaquinol 7 + NADP+ -> 2-Demethylmenaquinone 7 + S-Adenosyl-L-methionine + NADPH | cytosol | - | - | -
1,4-dihydroxy-2-naphthoate polyprenyltransferase | 2-Demethylmenaquinone 7 + CO2 + NADH + Diphosphate -> 1,4-Dihydroxy-2-naphthoate + all-trans-Heptaprenyl diphosphate + NAD+ | cytosol | 2.5.1.74 | - | -
1,4-dihydroxy-2-naphthoate octaprenyltransferase | 1,4-Dihydroxy-2-naphthoate + all-trans-Octaprenyl diphosphate -> 2-Demethylmenaquinone 8 + CO2 + H+ + Diphosphate | cytosol | - | 1116129.3.4898.peg | -
S-adenosylmethione:2-demthylmenaquinone methyltransferase (menaquinone 8) | 2-Demethylmenaquinone 8 + S-Adenosyl-L-methionine <-> S-Adenosyl-L-homocysteine + H+ + Menaquinone 8 | cytosol | - | 1116129.3.4769.peg | -
1,4-dihydroxy-2-naphthoate octaprenyltransferase | 1,4-Dihydroxy-2-naphthoate + H+ + all-trans-Octaprenyl diphosphate -> 2-Demethylmenaquinol 8 + CO2 + Diphosphate | cytosol | 2.5.1.74 | - | -
S-adenosylmethione:2-demthylmenaquinole methyltransferase (menaquinone 8) | 2-Demethylmenaquinol 8 + S-Adenosyl-L-methionine -> S-Adenosyl-L-homocysteine + H+ + Menaquinol 8 | cytosol | 2.1.1.163 | - | -
3-Dimethylubiquinonol 3-methyltransferase | 2-Octaprenyl-3-methyl-5-hydroxy-6-methoxy-1,4-benzoquinol + S-Adenosyl-L-methionine -> S-Adenosyl-L-homocysteine + H+ + Ubiquinol-8 | cytosol | 2.1.1.64 | - | -
2-octaprenyl-6-hydroxyphenol methylase | 2-Octaprenyl-6-hydroxyphenol + S-Adenosyl-L-methionine -> 2-Octaprenyl-6-methoxyphenol + S-Adenosyl-L-homocysteine + H+ | cytosol | 2.1.1.222, 2.1.1.64 | 1116129.3.3048_11.peg or 1116129.3.3048_11.peg | -
2-octaprenyl-6-methoxyphenol hydroxylase | 2-Octaprenyl-6-methoxyphenol + O2 -> 2-Octaprenyl-6-methoxy-1,4-benzoquinone + H2O | cytosol | 1.14.13.- | 1116129.3.3770.peg | -
2-octaprenyl-6-methoxyphenol hydroxylase (anaerobic) | 2-Octaprenyl-6-methoxyphenol + 2 ATP + 3 H2O + NAD+ -> 2-Octaprenyl-6-methoxy-1,4-benzoquinol + 2 ADP + 3 H+ + NADH + 2 phosphate | cytosol | 1.14.13.- | - | -
2-Octaprenyl-6-methoxy-benzoquinol methylase | 2-Octaprenyl-6-methoxy-1,4-benzoquinol + S-Adenosyl-L-methionine -> 2-Octaprenyl-3-methyl-6-methoxy- 1,4-benzoquinol + S-Adenosyl-L-homocysteine + H+ | cytosol | 2.1.1.201 | - | -
2-Octaprenyl-3-methyl-6-methoxy-1,4-benzoquinol hydroxylase (anaerobic) | 2-Octaprenyl-3-methyl-6-methoxy- 1,4-benzoquinol + 2 ATP + 3 H2O + NAD+ -> 2-Octaprenyl-3-methyl-5-hydroxy-6-methoxy-1,4-benzoquinol + 2 ADP + 3 H+ + NADH + 2 phosphate | cytosol | 1.14.13.- | - | -
Chorismate pyruvate lyase | chorismate -> 4-hydroxybenzoate + Pyruvate | cytosol | 4.1.3.40 | 1116129.3.45_1.peg | -
Hydroxybenzoate octaprenyltransferase | 4-hydroxybenzoate + all-trans-Octaprenyl diphosphate -> 3-Octaprenyl-4-hydroxybenzoate + Diphosphate | cytosol | 2.5.1.39 | 1116129.3.46_4.peg | -
Octaprenyl-hydroxybenzoate decarboxylase | 3-Octaprenyl-4-hydroxybenzoate + H+ -> 2-Octaprenylphenol + CO2 | cytosol | 4.1.1.- | 1116129.3.4777_6.peg | -
2-Octaprenylphenol hydroxylase (anaerobic) | 2-Octaprenylphenol + 2 ATP + 3 H2O + NAD+ -> 2-Octaprenyl-6-hydroxyphenol + 2 ADP + 3 H+ + NADH + 2 phosphate | cytosol | - | - | -
2 succinyl 6 hydroxy 2 4 cyclohexadiene 1 carboxylate synthase | 2-Oxoglutarate + H+ + Isochorismate <-> 2-Succinyl-6-hydroxy-2,4-cyclohexadiene-1-carboxylate + CO2 + Pyruvate | cytosol | 4.2.99.20, 2.2.1.9 | - | -
O-succinylbenzoate-CoA synthase | 2-Succinyl-6-hydroxy-2,4-cyclohexadiene-1-carboxylate -> H2O + o-Succinylbenzoate | cytosol | 4.2.1.- | 1116129.3.3080.peg | -
o-succinylbenzoate-CoA ligase | ATP + CoA + o-Succinylbenzoate -> AMP + Diphosphate + O-Succinylbenzoyl-CoA | cytosol | 6.2.1.26 | 1116129.3.3079.peg | -
1,4-dihydroxy-2-naphthoyl-CoA synthase | H+ + O-Succinylbenzoyl-CoA -> 1,4-Dihydroxy-2-naphthoyl-CoA + H2O | cytosol | - | EC2016001_RS15385 | -
1,4-dihydroxy-2-naphthoyl-CoA hydrolase | 1,4-Dihydroxy-2-naphthoyl-CoA + H2O -> CoA + 1,4-Dihydroxy-2-naphthoate + H+ | cytosol | - | 1116129.3.2381.peg | -
naphthoate synthase | O-Succinylbenzoyl-CoA -> CoA + 1,4-Dihydroxy-2-naphthoate | cytosol | 4.1.3.36 | 1116129.3.3081.peg | -
isochorismate synthase | chorismate <-> Isochorismate | cytosol | 5.4.99.6 | 1116129.3.3084.peg | -
2-succinyl-5-enolpyruvyl-6-hydroxy-3-cyclohexene-1-carboxylic-acid synthase | 2-Oxoglutarate + H+ + Isochorismate -> 2-Succinyl-5-enolpyruvyl-6-hydroxy-3-cyclohexene-1-carboxylate + CO2 | cytosol | 2.2.1.9 | 1116129.3.3083.peg | -
2-succinyl-6-hydroxy-2,4-cyclohexadiene-1-carboxylate synthase | 2-Succinyl-5-enolpyruvyl-6-hydroxy-3-cyclohexene-1-carboxylate -> 2-Succinyl-6-hydroxy-2,4-cyclohexadiene-1-carboxylate + Pyruvate | cytosol | 4.2.99.20 | 1116129.3.3082.peg | -

Subsystem: Ubiquinone and other terpenoid-quinone biosynthesis